AGORA2 Capnocytophaga sp oral taxon 335 str F0486: Reactions with no subsystem
Organism: Capnocytophaga sp oral taxon 335 str F0486
9 reactions and 2 genes.

1. ATP synthase (four protons for one ATP), periplasmatic (ATPS4pp)
   ADP [cytosol] + 4 H+ [periplasm] + phosphate [cytosol] => ATP [cytosol] + H2O [cytosol] + 3 H+ [cytosol]

2. cytochrome oxidase bd (ubiquinol-8: 2 protons), periplasmatic (CYTBDpp)
   2 H+ [cytosol] + 0.5 O2 [cytosol] + Ubiquinol-8 [cytosol] => H2O [cytosol] + 2 H+ [periplasm] + Ubiquinone-8 [cytosol]

3. hydrogenase (ubiquinone-8: 2 protons), periplasmatic (HYD1pp)
   Hydrogen [cytosol] + 2 H+ [cytosol] + Ubiquinone-8 [cytosol] => 2 H+ [periplasm] + Ubiquinol-8 [cytosol]

4. NADH dehydrogenase (ubiquinone-8 ) (NADH5), EC 1.6.5.3
   H+ + NADH + Ubiquinone-8 => NAD+ + Ubiquinol-8  (cytosol)
   Genes: HMPREF1320_RS09110

5. NADH dehydrogenase (demethylmenaquinone-8 & 0 protons) (NADH9), EC 1.6.5.3
   2-Demethylmenaquinone 8 + H+ + NADH => 2-Demethylmenaquinol 8 + NAD+  (cytosol)
   Genes: HMPREF1320_RS09110

6. Cytochrome c nitrite reductase (NTRIR5), EC 1.7.2.2
   6 Ferricytochrome c + 2 H2O + Ammonium <=> 6 Ferrocytochrome C + 8 H+ + Nitrite  (cytosol)
   Genes: HMPREF1320_RS03340

7. cytochrome oxidase bd (menaquinol-8: 2 protons), periplasmatic (CYTBD2pp)
   2 H+ [cytosol] + Menaquinol 8 [cytosol] + 0.5 O2 [cytosol] => H2O [cytosol] + 2 H+ [periplasm] + Menaquinone 8 [cytosol]

8. NADH dehydrogenase (menaquinone-8 & 0 protons) (NADH10), EC 1.6.5.3
   H+ + Menaquinone 8 + NADH => Menaquinol 8 + NAD+  (cytosol)
   Genes: HMPREF1320_RS09110

9. bio1
   0.0030965 10-Formyltetrahydrofolate + 0.0030965 2-Demethylmenaquinone 8 + 0.0030965 5-Methyltetrahydrofolate + 0.0030965 acyl carrier protein + 0.025011 Peptidoglycan polymer (n subunits) + 0.0030965 Adenosylcobalamin + 0.42793 L-alanine + 0.0030965 S-Adenosyl-L-methionine + 0.2467 L-arginine + 0.20083 L-asparagine + 0.20083 L-aspartate + 40.1102 ATP + 0.0030965 calcium(2+) + 0.0030965 Chloride + 0.010648 cardiolipin (tetraoctadecanoyl, n-C18:0) + 0.010648 cardiolipin (14-methyl-hexadecanoyl, anteiso-C17) + 0.010648 cardiolipin (15-methyl-hexadecanoyl, iso-C17) + 0.0030965 CoA + 0.0030965 Co2+ + 0.025011 core oligosaccharide lipid A + 0.084104 CTP + 0.0030965 Cu2+ + 0.076147 L-cysteine + 0.019355 dATP + 0.01269 dCTP + 0.01269 dGTP + DNA replication + 0.02504 dTDP-L-rhamnose + 0.019355 dTTP + 0.0030965 FAD + 0.0030965 Fe2+ + 0.0030965 Fe3+ + 0.21909 L-glutamine + 0.21909 L-glutamate + 0.50987 Glycine + 0.0030965 Reduced glutathione + 0.13541 GTP + 35.5403 H2O + 0.079264 L-histidine + 0.2418 L-isoleucine + 0.0030965 potassium + 0.02504 KDO(2)-lipid IV(A) with laurate + 0.37539 L-leucine + 0.28544 L-lysine + 0.1278 L-methionine + 0.0030965 magnesium + 0.0030965 Mn2+ + 0.0030965 Menaquinone 8 + 0.0030965 NAD+ + 0.0030965 NADP+ + 0.010648 phosphatidylethanolamine (dioctadecanoyl, n-C18:0) + 0.010648 Phosphatidylethanolamine (14-methyl-hexadecanoyl, anteiso-C17) + 0.010648 Phosphatidylethanolamine (15-methyl-hexadecanoyl, iso-C17) + 0.010648 Phosphatidylglycerol (dioctadecanoyl, n-C18:0) + 0.010648 Phosphatidylglycerol (14-methyl-hexadecanoyl, anteiso-C17) + 0.010648 Phosphatidylglycerol (15-methyl-hexadecanoyl, iso-C17) + 0.15452 L-phenylalanine + 0.0030965 Protoheme + 0.18435 L-proline + Protein biosynthesis + 0.0030965 Putrescine + 0.0030965 Pyridoxal 5-phosphate + 0.0030965 Ubiquinone-8 + 0.0030965 Riboflavin + RNA transcription + 0.17946 L-serine + 0.0030965 Siroheme + 0.0030965 sulfate + 0.0030965 Spermidine + 0.0030965 5,6,7,8-Tetrahydrofolate + 0.0030965 Thiamine diphosphate + 0.21107 L-threonine + 0.047202 L-tryptophan + 0.12068 L-tyrosine + 0.025011 Undecaprenyl diphosphate + 0.090832 UTP + 0.35223 L-valine + 0.0030965 Zinc => 0.025011 Peptidoglycan polymer (n-1 subunits) + 40 ADP + 0.0030965 apoprotein + Produced biomass + 0.0030965 Cobinamide + 0.0030965 5,6-Dimethylbenzimidazole + 40 H+ + 39.9969 phosphate + 0.48461 Diphosphate  (cytosol)